One subsystem of AGORA2 Bacteroides fragilis 638R, a genome-scale metabolic model of Bacteroides fragilis 638R, version 2.01: 13 reactions and 10 genes.

1. 3-deoxy-D-arabino-heptulosonate 7-phosphate synthetase, EC 4.1.2.15
   D-Erythrose 4-phosphate + H2O + Phosphoenolpyruvate → 2-Dehydro-3-deoxy-D-arabino-heptonate 7-phosphate + phosphate  (cytosol)
   Genes: 862962.26.peg.3949
   MetaNetX MNXR1486

2. 3-dehydroquinate synthase, EC 4.2.3.4
   2-Dehydro-3-deoxy-D-arabino-heptonate 7-phosphate → 3-Dehydroquinate + phosphate  (cytosol)
   Genes: 862962.26.peg.739
   MetaNetX MNXR1594

3. 3-dehydroquinate dehydratase, irreversible, EC 4.2.1.10
   3-Dehydroquinate → 3-Dehydroshikimate + H2O  (cytosol)
   Genes: 862962.26.peg.4558
   MetaNetX MNXR55233

4. shikimate dehydrogenase, EC 1.1.1.25
   3-Dehydroshikimate + H+ + NADPH ⇌ NADP+ + Shikimate  (cytosol)
   Genes: 862962.26.peg.916
   MetaNetX MNXR55917

5. shikimate kinase, EC 2.7.1.71
   ATP + Shikimate → ADP + H+ + Shikimate 5-phosphate  (cytosol)
   Genes: 862962.26.peg.184
   MetaNetX MNXR4842

6. 3-phosphoshikimate 1-carboxyvinyltransferase, EC 2.5.1.19
   Phosphoenolpyruvate + Shikimate 5-phosphate ⇌ 5-O-(1-Carboxyvinyl)-3-phosphoshikimate + phosphate  (cytosol)
   Genes: 862962.26.peg.733
   MetaNetX MNXR4464

7. chorismate synthase, EC 4.2.3.5
   5-O-(1-Carboxyvinyl)-3-phosphoshikimate → chorismate + phosphate  (cytosol)
   Genes: 862962.26.peg.3752
   MetaNetX MNXR1160

8. chorismate mutase, EC 5.4.99.5
   chorismate → Prephenate  (cytosol)
   Genes: 862962.26.peg.3949
   MetaNetX MNXR1159

9. L-arogenate:2-oxoglutarate aminotransferase, EC 2.6.1.57
   L-Arogenate + Oxaloacetate ⇌ L-aspartate + Prephenate  (cytosol)
   Genes: 862962.26.peg.3948
   MetaNetX MNXR8691

10. prephenate dehydratase, EC 4.2.1.51
   H+ + Prephenate → CO2 + H2O + keto-phenylpyruvate  (cytosol)
   Genes: 862962.26.peg.3947
   MetaNetX MNXR4404

11. indolepyruvate ferredoxin oxidoreductase (phenylpyvurate), EC 1.2.7.8
   CoA + Oxidized ferredoxin + H+ + keto-phenylpyruvate ⇌ CO2 + Reduced ferredoxin + phenylacetyl-CoA(4-)  (cytosol)

12. phenylacetate-CoA ligase, EC 6.2.1.30
   ATP + CoA + phenylacetate ⇌ AMP + phenylacetyl-CoA(4-) + Diphosphate  (cytosol)

13. Phenylalanine Transaminase, EC 2.6.1.1, 2.6.1.42, 2.6.1.5, 2.6.1.57, 2.6.1.58, 2.6.1.9
   2-Oxoglutarate + L-phenylalanine ⇌ L-glutamate + keto-phenylpyruvate  (cytosol)
   Genes: 862962.3.peg.3119
   Rhea 25155; KEGG R00694; MetaNetX MNXR102631

Subsystem: Phenylalanine metabolism